AGORA 1.03 Enterococcus cecorum DSM 20682 = ATCC 43198: Galactose metabolism
Organism: Enterococcus cecorum DSM 20682 = ATCC 43198
9 reactions and 10 genes.

reaction | equation | compartment | EC | gene rule | PMID
6PGALSZ: 6-phospho-beta-galactosidase | H2O + Lactose 6-phosphate ⇌ 6-Phospho-D-galactose + D-glucose | cytosol | - | - | -
GAL6PI: galactose-6-phosphate isomerase | 6-Phospho-D-galactose ⇌ D-Tagatose 6-phosphate | cytosol | - | g.29600.CDS.844 or g.29600.CDS.277 | -
6PGALSZ2i: 6-phospho-beta-galactosidase | H2O + Lactose 6-phosphate → 6-Phospho-D-galactose + beta D-glucose | cytosol | - | g.29600.CDS.6 | -
GALK: Galactokinase | ATP + D-Galactose → ADP + (2R,3R,4S,5R,6R)-3,4,5-trihydroxy-6-(hydroxymethyl)oxan-2-yl phosphate + H+ | cytosol | - | g.29600.CDS.2235 | -
GALT: Galactose-1-Phosphate Uridylyltransferase | (2R,3R,4S,5R,6R)-3,4,5-trihydroxy-6-(hydroxymethyl)oxan-2-yl phosphate + H+ + UTP ⇌ Diphosphate + UDP-D-galactose(2-) | cytosol | 2.7.7.10, 2.7.7.64 | g.29600.CDS.2315 | -
UDPG4E: UDPglucose 4-Epimerase | UDPglucose ⇌ UDP-D-galactose(2-) | cytosol | 5.1.3.2 | g.29600.CDS.2196 or g.29600.CDS.1866 | -
UGLT: UDPglucose-Hexose-1-Phosphate Uridylyltransferase | (2R,3R,4S,5R,6R)-3,4,5-trihydroxy-6-(hydroxymethyl)oxan-2-yl phosphate + UDPglucose ⇌ D-Glucose 1-phosphate + UDP-D-galactose(2-) | cytosol | 2.7.7.12 | - | -
GALU: UTP-Glucose-1-Phosphate Uridylyltransferase | D-Glucose 1-phosphate + H+ + UTP ⇌ Diphosphate + UDPglucose | cytosol | - | g.29600.CDS.1946 | -
TGBPA: Tagatose-bisphosphate aldolase | D-Tagatose 1,6-biphosphate ⇌ Dihydroxyacetone phosphate + Glyceraldehyde 3-phosphate | cytosol | 4.1.2.40 | g.29600.CDS.659 or g.29600.CDS.1290 | -